Glycolysis / Gluconeogenesis in Levilactobacillus brevis
Subsystem of Lactobacillus brevis strain BM-LB13908 (Tjmoutinho/Lactobacillus), a genome-scale metabolic model of Levilactobacillus brevis. It holds 19 reactions and 35 genes.
The model file names no subsystems; reactions are grouped by the subsystem or pathway that their identifiers have in BiGG, VMH, KEGG or MetaCyc, so a group may be only a fragment of its pathway.

reaction | equation | compartment | EC | gene rule | PMID
rxn00519_c: ITP:oxaloacetate carboxy-lyase (adding ITP; phosphoenolpyruvate-forming) | Oxaloacetate + ITP <-> CO2 + Phosphoenolpyruvate + IDP | cytosol | 4.1.1.32 | 1580__SBML_DOTASBML_DOT__peg_._202 | -
rxn00148_c: ATP:pyruvate 2-O-phosphotransferase | ATP + Pyruvate <-> ADP + Phosphoenolpyruvate + H+ | cytosol | 2.7.1.40 | 1580__SBML_DOTASBML_DOT__peg_._1954 or 1580__SBML_DOTASBML_DOT__peg_._1955 | -
rxn00459_c: 2-phospho-D-glycerate hydro-lyase (phosphoenolpyruvate-forming) | 2-Phospho-D-glycerate <-> H2O + Phosphoenolpyruvate | cytosol | 4.2.1.11 | 1580__SBML_DOTASBML_DOT__peg_._1702 or 1580__SBML_DOTASBML_DOT__peg_._886 | -
rxn03482_c: Salicin 6-phosphate glucohydrolase | H2O + Salicin-6P -> beta-D-Glucose 6-phosphate + Saligenin | cytosol | 3.2.1.86 | (1580__SBML_DOTASBML_DOT__peg_._1375 or 1580__SBML_DOTASBML_DOT__peg_._1859 or 1580__SBML_DOTASBML_DOT__peg_._1920 or 1580__SBML_DOTASBML_DOT__peg_._2105 or 1580__SBML_DOTASBML_DOT__peg_._2106 or 1580__SBML_DOTASBML_DOT__peg_._2352 or 1580__SBML_DOTASBML_DOT__peg_._2382 or 1580__SBML_DOTASBML_DOT__peg_._330 or 1580__SBML_DOTASBML_DOT__peg_._331 or 1580__SBML_DOTASBML_DOT__peg_._767) or (1580__SBML_DOTASBML_DOT__peg_._1375 or 1580__SBML_DOTASBML_DOT__peg_._1859 or 1580__SBML_DOTASBML_DOT__peg_._1920 or 1580__SBML_DOTASBML_DOT__peg_._2105 or 1580__SBML_DOTASBML_DOT__peg_._2106 or 1580__SBML_DOTASBML_DOT__peg_._2352 or 1580__SBML_DOTASBML_DOT__peg_._2382 or 1580__SBML_DOTASBML_DOT__peg_._330 or 1580__SBML_DOTASBML_DOT__peg_._331 or 1580__SBML_DOTASBML_DOT__peg_._767) | -
rxn02380_c: beta-D-Glucose 6-phosphate ketol-isomerase | beta-D-Glucose 6-phosphate <-> D-fructose-6-phosphate | cytosol | 5.3.1.9 | 1580__SBML_DOTASBML_DOT__peg_._1279 | -
rxn01169_c: ATP:beta-D-glucose 6-phosphotransferase | ATP + beta-D-Glucose <-> ADP + H+ + beta-D-Glucose 6-phosphate | cytosol | 2.7.1.1, 2.7.1.2 | 1580__SBML_DOTASBML_DOT__peg_._107 | -
rxn01977_c: alpha-D-Glucose 6-phosphate ketol-isomerase | D-glucose-6-phosphate <-> beta-D-Glucose 6-phosphate | cytosol | 5.1.3.15, 5.3.1.9 | 1580__SBML_DOTASBML_DOT__peg_._1279 | -
rxn00781_c: D-Glyceraldehyde-3-phosphate:NAD+ oxidoreductase(phosphorylating) | NAD + Phosphate + Glyceraldehyde3-phosphate <-> NADH + H+ + 1,3-Bisphospho-D-glycerate | cytosol | 1.2.1.12, 1.2.1.59 | 1580__SBML_DOTASBML_DOT__peg_._867 or 1580__SBML_DOTASBML_DOT__peg_._883 | -
rxn01100_c: ATP:3-phospho-D-glycerate 1-phosphotransferase | ATP + 3-Phosphoglycerate <-> ADP + 1,3-Bisphospho-D-glycerate | cytosol | 2.7.2.3 | 1580__SBML_DOTASBML_DOT__peg_._884 | -
rxn01216_c: 3-phospho-D-glycerate 1,2-phosphomutase | H+ + 1,3-Bisphospho-D-glycerate <-> DPG | cytosol | 5.4.2.1, 5.4.2.4 | 1580__SBML_DOTASBML_DOT__peg_._2752 | -
rxn00305_c: GTP:oxaloacetate carboxy-lyase (adding GTP;phosphoenolpyruvate-forming) | Oxaloacetate + GTP -> CO2 + GDP + Phosphoenolpyruvate | cytosol | 4.1.1.32 | 1580__SBML_DOTASBML_DOT__peg_._202 | -
rxn00499_c: (S)-Lactate:NAD+ oxidoreductase | NAD + L-Lactate <-> NADH + Pyruvate + H+ | cytosol | 1.1.1.27 | (1580__SBML_DOTASBML_DOT__peg_._1931 or 1580__SBML_DOTASBML_DOT__peg_._2125 or 1580__SBML_DOTASBML_DOT__peg_._2391) or (1580__SBML_DOTASBML_DOT__peg_._1931 or 1580__SBML_DOTASBML_DOT__peg_._2125 or 1580__SBML_DOTASBML_DOT__peg_._2391) | -
rxn00011_c: pyruvate:thiamin diphosphate acetaldehydetransferase (decarboxylating) | Pyruvate + TPP + H+ -> CO2 + 2-Hydroxyethyl-ThPP | cytosol | 1.2.4.1, 2.2.1.6, 4.1.1.1 | 1580__SBML_DOTASBML_DOT__peg_._1900 | -
rxn00747_c: D-glyceraldehyde-3-phosphate aldose-ketose-isomerase | Glyceraldehyde3-phosphate <-> Glycerone-phosphate | cytosol | 5.3.1.1 | 1580__SBML_DOTASBML_DOT__peg_._885 | -
rxn03481_c: Arbutin 6-phosphate glucohydrolase | H2O + Arbutin-6P -> Quinol + beta-D-Glucose 6-phosphate | cytosol | 3.2.1.86 | (1580__SBML_DOTASBML_DOT__peg_._1375 or 1580__SBML_DOTASBML_DOT__peg_._1859 or 1580__SBML_DOTASBML_DOT__peg_._1920 or 1580__SBML_DOTASBML_DOT__peg_._2105 or 1580__SBML_DOTASBML_DOT__peg_._2106 or 1580__SBML_DOTASBML_DOT__peg_._2352 or 1580__SBML_DOTASBML_DOT__peg_._2382 or 1580__SBML_DOTASBML_DOT__peg_._330 or 1580__SBML_DOTASBML_DOT__peg_._331 or 1580__SBML_DOTASBML_DOT__peg_._767) or (1580__SBML_DOTASBML_DOT__peg_._1375 or 1580__SBML_DOTASBML_DOT__peg_._1859 or 1580__SBML_DOTASBML_DOT__peg_._1920 or 1580__SBML_DOTASBML_DOT__peg_._2105 or 1580__SBML_DOTASBML_DOT__peg_._2106 or 1580__SBML_DOTASBML_DOT__peg_._2352 or 1580__SBML_DOTASBML_DOT__peg_._2382 or 1580__SBML_DOTASBML_DOT__peg_._330 or 1580__SBML_DOTASBML_DOT__peg_._331 or 1580__SBML_DOTASBML_DOT__peg_._767) | -
rxn01106_c: 2-Phospho-D-glycerate 2,3-phosphomutase | 2-Phospho-D-glycerate <-> 3-Phosphoglycerate | cytosol | 5.4.2.1, 5.4.2.11, 5.4.2.12 | 1580__SBML_DOTASBML_DOT__peg_._1462 or 1580__SBML_DOTASBML_DOT__peg_._815 | -
rxn00543_c: Ethanol:NAD+ oxidoreductase | NAD + Ethanol <-> NADH + H+ + Acetaldehyde | cytosol | 1.1.1.1, 1.1.1.71 | (1580__SBML_DOTASBML_DOT__peg_._1678 or 1580__SBML_DOTASBML_DOT__peg_._2089 or 1580__SBML_DOTASBML_DOT__peg_._2283 or 1580__SBML_DOTASBML_DOT__peg_._2498 or 1580__SBML_DOTASBML_DOT__peg_._606) or (1580__SBML_DOTASBML_DOT__peg_._1678 or 1580__SBML_DOTASBML_DOT__peg_._2089 or 1580__SBML_DOTASBML_DOT__peg_._2283 or 1580__SBML_DOTASBML_DOT__peg_._2498 or 1580__SBML_DOTASBML_DOT__peg_._606) | -
rxn00704_c: alpha-D-Glucose 1-phosphate 1,6-phosphomutase | Glucose-1-phosphate <-> D-glucose-6-phosphate | cytosol | 5.4.2.2, 5.4.2.5 | 1580__SBML_DOTASBML_DOT__peg_._1448 | -
rxn01171_c: D-glucose 1-epimerase | D-Glucose <-> beta-D-Glucose | cytosol | 5.1.3.3 | 1580__SBML_DOTASBML_DOT__peg_._551 | -

Genes: 1580__SBML_DOTASBML_DOT__peg_._202, 1580__SBML_DOTASBML_DOT__peg_._1954, 1580__SBML_DOTASBML_DOT__peg_._1955, 1580__SBML_DOTASBML_DOT__peg_._1375, 1580__SBML_DOTASBML_DOT__peg_._1859, 1580__SBML_DOTASBML_DOT__peg_._1920, 1580__SBML_DOTASBML_DOT__peg_._2105, 1580__SBML_DOTASBML_DOT__peg_._2106, 1580__SBML_DOTASBML_DOT__peg_._2352, 1580__SBML_DOTASBML_DOT__peg_._2382, 1580__SBML_DOTASBML_DOT__peg_._330, 1580__SBML_DOTASBML_DOT__peg_._331, 1580__SBML_DOTASBML_DOT__peg_._767, 1580__SBML_DOTASBML_DOT__peg_._867, 1580__SBML_DOTASBML_DOT__peg_._883, 1580__SBML_DOTASBML_DOT__peg_._1279, 1580__SBML_DOTASBML_DOT__peg_._1931, 1580__SBML_DOTASBML_DOT__peg_._2125, 1580__SBML_DOTASBML_DOT__peg_._2391, 1580__SBML_DOTASBML_DOT__peg_._885, 1580__SBML_DOTASBML_DOT__peg_._107, 1580__SBML_DOTASBML_DOT__peg_._884, 1580__SBML_DOTASBML_DOT__peg_._1462, 1580__SBML_DOTASBML_DOT__peg_._815, 1580__SBML_DOTASBML_DOT__peg_._1678, 1580__SBML_DOTASBML_DOT__peg_._2089, 1580__SBML_DOTASBML_DOT__peg_._2283, 1580__SBML_DOTASBML_DOT__peg_._2498, 1580__SBML_DOTASBML_DOT__peg_._606, 1580__SBML_DOTASBML_DOT__peg_._1900, 1580__SBML_DOTASBML_DOT__peg_._1702, 1580__SBML_DOTASBML_DOT__peg_._886, 1580__SBML_DOTASBML_DOT__peg_._2752, 1580__SBML_DOTASBML_DOT__peg_._1448, 1580__SBML_DOTASBML_DOT__peg_._551